# Biosynthesis of amino acids - Corynebacterium provencense
KEGG pathway cpre01230
Organism: Corynebacterium provencense (Prokaryotes > Bacteria > Actinomycetota > Corynebacterium)
Projected from a reference pathway through KEGG orthologs, so not all of it need apply to this organism.
Class: Pathway map

This map presents a modular architecture of the biosynthesis pathways of twenty amino acids, which may be viewed as consisting of the core part and its extensions. The core part is the KEGG module for conversion of three-carbon compounds from glyceraldehyde-3P to pyruvate, together with the pathways around serine and glycine. This KEGG module is the most conserved one in the KEGG MODULE database and is found in almost all the completely sequenced genomes. The extensions are the pathways containing the reaction modules RM001, RM033, RM032, and RM002 for biosynthesis of branched-chain amino acids (left) and basic amino acids (bottom), and the pathways for biosynthesis of histidine and aromatic amino acids (top right). It is interesting to note that the so-called essential amino acids that cannot be synthesized in human and other organisms generally appear in these extensions. Furthermore, the bottom extension of basic amino acids appears to be most divergent containing multiple pathways for lysine biosynthesis and multiple gene sets for arginine biosynthesis.

## Valine/isoleucine biosynthesis, pyruvate => valine / 2-oxobutanoate => isoleucine (module M00019, complete in this genome)
1) Pyruvate => (S)-2-Acetolactate. (S)-2-Acetolactate + CO2 <=> 2 Pyruvate (R00226, EC 2.2.1.6). Catalysed by acetolactate synthase I/II/III large subunit: ilvB1 (Csp1_10760), aruI (Csp1_22010); acetolactate synthase I/III small subunit: ilvH (Csp1_10770).
2) (S)-2-Acetolactate <=> 3-Hydroxy-3-methyl-2-oxobutanoic acid (R05071, EC 1.1.1.86). Catalysed by ketol-acid reductoisomerase: ilvC (Csp1_10780).
3) 3-Hydroxy-3-methyl-2-oxobutanoic acid => (R)-2,3-Dihydroxy-3-methylbutanoate. (R)-2,3-Dihydroxy-3-methylbutanoate + NADP+ <=> 3-Hydroxy-3-methyl-2-oxobutanoic acid + NADPH + H+ (R04440, EC 1.1.1.86). Catalysed by ketol-acid reductoisomerase: ilvC.
* Alternative to steps 2-3: (S)-2-Acetolactate => (R)-2,3-Dihydroxy-3-methylbutanoate. (R)-2,3-Dihydroxy-3-methylbutanoate + NADP+ <=> (S)-2-Acetolactate + NADPH + H+ (R04439, EC 1.1.1.86). Catalysed by ketol-acid reductoisomerase: ilvC.
4) (R)-2,3-Dihydroxy-3-methylbutanoate => 3-Methyl-2-oxobutanoic acid. (R)-2,3-Dihydroxy-3-methylbutanoate <=> 3-Methyl-2-oxobutanoic acid + H2O (R04441, EC 4.2.1.9). Catalysed by dihydroxy-acid dehydratase: ilvD (Csp1_10730).
5) 3-Methyl-2-oxobutanoic acid <=> L-Valine. L-Valine + 2-Oxoglutarate <=> 3-Methyl-2-oxobutanoic acid + L-Glutamate (R01214, EC 2.6.1.42). Catalysed by branched-chain amino acid aminotransferase: ilvE (Csp1_16880).
6) New starting compound: 2-Oxobutanoate => (S)-2-Aceto-2-hydroxybutanoate. Pyruvate + 2-Oxobutanoate <=> (S)-2-Aceto-2-hydroxybutanoate + CO2 (R08648, EC 2.2.1.6). Catalysed by acetolactate synthase I/II/III large subunit: ilvB1, aruI; acetolactate synthase I/III small subunit: ilvH.
7) (S)-2-Aceto-2-hydroxybutanoate <=> (R)-3-Hydroxy-3-methyl-2-oxopentanoate (R05069, EC 1.1.1.86). Catalysed by ketol-acid reductoisomerase: ilvC.
8) (R)-3-Hydroxy-3-methyl-2-oxopentanoate => (R)-2,3-Dihydroxy-3-methylpentanoate. (R)-2,3-Dihydroxy-3-methylpentanoate + NADP+ <=> (R)-3-Hydroxy-3-methyl-2-oxopentanoate + NADPH + H+ (R05068, EC 1.1.1.86). Catalysed by ketol-acid reductoisomerase: ilvC.
9) (R)-2,3-Dihydroxy-3-methylpentanoate => (S)-3-Methyl-2-oxopentanoic acid. (R)-2,3-Dihydroxy-3-methylpentanoate <=> (S)-3-Methyl-2-oxopentanoic acid + H2O (R05070, EC 4.2.1.9). Catalysed by dihydroxy-acid dehydratase: ilvD.
10) (S)-3-Methyl-2-oxopentanoic acid <=> L-Isoleucine. L-Isoleucine + 2-Oxoglutarate <=> (S)-3-Methyl-2-oxopentanoic acid + L-Glutamate (R02199, EC 2.6.1.42). Catalysed by branched-chain amino acid aminotransferase: ilvE.

## Lysine biosynthesis, succinyl-DAP pathway, aspartate => lysine (module M00016, complete in this genome)
1) L-Aspartate => 4-Phospho-L-aspartate. ATP + L-Aspartate <=> ADP + 4-Phospho-L-aspartate (R00480, EC 2.7.2.4). Catalysed by aspartate kinase: lysC (Csp1_04380).
2) 4-Phospho-L-aspartate => L-Aspartate 4-semialdehyde. L-Aspartate 4-semialdehyde + Orthophosphate + NADP+ <=> 4-Phospho-L-aspartate + NADPH + H+ (R02291, EC 1.2.1.11). Catalysed by aspartate-semialdehyde dehydrogenase: asd (Csp1_04390).
3) L-Aspartate 4-semialdehyde => (2S,4S)-4-Hydroxy-2,3,4,5-tetrahydrodipicolinate. L-Aspartate 4-semialdehyde + Pyruvate <=> (2S,4S)-4-Hydroxy-2,3,4,5-tetrahydrodipicolinate + H2O (R10147, EC 4.3.3.7). Catalysed by 4-hydroxy-tetrahydrodipicolinate synthase: dapA_1 (Csp1_12190), dapA_2 (Csp1_19740).
4) (2S,4S)-4-Hydroxy-2,3,4,5-tetrahydrodipicolinate => 2,3,4,5-Tetrahydrodipicolinate. 2,3,4,5-Tetrahydrodipicolinate + NAD+ + H2O <=> (2S,4S)-4-Hydroxy-2,3,4,5-tetrahydrodipicolinate + NADH + H+ (R04198, EC 1.17.1.8). Catalysed by 4-hydroxy-tetrahydrodipicolinate reductase: dapB (Csp1_12170). Alternatively: 2,3,4,5-Tetrahydrodipicolinate + NADP+ + H2O <=> (2S,4S)-4-Hydroxy-2,3,4,5-tetrahydrodipicolinate + NADPH + H+ (R04199, EC 1.17.1.8). Catalysed by 4-hydroxy-tetrahydrodipicolinate reductase: dapB.
5) 2,3,4,5-Tetrahydrodipicolinate => N-Succinyl-2-L-amino-6-oxoheptanedioate. Succinyl-CoA + 2,3,4,5-Tetrahydrodipicolinate + H2O <=> CoA + N-Succinyl-2-L-amino-6-oxoheptanedioate (R04365, EC 2.3.1.117). Catalysed by 2,3,4,5-tetrahydropyridine-2,6-dicarboxylate N-succinyltransferase: dapD (Csp1_09920).
6) N-Succinyl-2-L-amino-6-oxoheptanedioate => N-Succinyl-LL-2,6-diaminoheptanedioate. N-Succinyl-LL-2,6-diaminoheptanedioate + 2-Oxoglutarate <=> N-Succinyl-2-L-amino-6-oxoheptanedioate + L-Glutamate (R04475, EC 2.6.1.17). Catalysed by acetylornithine/N-succinyldiaminopimelate aminotransferase: argD (Csp1_15270); N-succinyldiaminopimelate aminotransferase: dapC (Csp1_21240).
7) N-Succinyl-LL-2,6-diaminoheptanedioate => LL-2,6-Diaminoheptanedioate. N-Succinyl-LL-2,6-diaminoheptanedioate + H2O <=> Succinate + LL-2,6-Diaminoheptanedioate (R02734, EC 3.5.1.18). Catalysed by succinyl-diaminopimelate desuccinylase: dapE_1 (Csp1_09940).
8) LL-2,6-Diaminoheptanedioate <=> meso-2,6-Diaminoheptanedioate (R02735, EC 5.1.1.7). Catalysed by diaminopimelate epimerase: dapF (Csp1_12420).
9) meso-2,6-Diaminoheptanedioate => L-Lysine. meso-2,6-Diaminoheptanedioate <=> L-Lysine + CO2 (R00451, EC 4.1.1.20). Catalysed by diaminopimelate decarboxylase: lysA_1 (Csp1_04600), lysA_2 (Csp1_10220).

## Methionine biosynthesis, aspartate => homoserine => methionine (module M00017, complete in this genome)
1) L-Aspartate => 4-Phospho-L-aspartate. Reaction R00480 (lysC), as in step 1 of module M00016.
2) 4-Phospho-L-aspartate => L-Aspartate 4-semialdehyde. Reaction R02291 (asd), as in step 2 of module M00016.
3) L-Aspartate 4-semialdehyde => L-Homoserine. L-Homoserine + NAD+ <=> L-Aspartate 4-semialdehyde + NADH + H+ (R01773, EC 1.1.1.3). Catalysed by homoserine dehydrogenase: hom (Csp1_10230). Alternatively: L-Homoserine + NADP+ <=> L-Aspartate 4-semialdehyde + NADPH + H+ (R01775, EC 1.1.1.3). Catalysed by homoserine dehydrogenase: hom.
4) L-Homoserine => O-Succinyl-L-homoserine. Succinyl-CoA + L-Homoserine <=> CoA + O-Succinyl-L-homoserine (R01777, EC 2.3.1.46). Catalysed by homoserine O-acetyltransferase/O-succinyltransferase: metX_1 (Csp1_07130), metX_2 (Csp1_14560).
5) O-Succinyl-L-homoserine => L-Cystathionine. O-Succinyl-L-homoserine + L-Cysteine <=> L-Cystathionine + Succinate (R03260, EC 2.5.1.48). Catalysed by cystathionine gamma-synthase: metB (Csp1_01940).
6) From the product of step 3: L-Homoserine => O-Phospho-L-homoserine. ATP + L-Homoserine <=> ADP + O-Phospho-L-homoserine (R01771, EC 2.7.1.39). Catalysed by homoserine kinase: thrB_1 (Csp1_10240).
7) O-Phospho-L-homoserine => L-Cystathionine. Reaction R13363. No gene is listed for this step.
8) L-Cystathionine => L-Homocysteine. L-Cystathionine + H2O <=> L-Homocysteine + Ammonia + Pyruvate (R01286, EC 4.4.1.13). Catalysed by cysteine-S-conjugate beta-lyase: metC (Csp1_17670).
9) L-Homocysteine => L-Methionine. 5-Methyltetrahydropteroyltri-L-glutamate + L-Homocysteine <=> Tetrahydropteroyltri-L-glutamate + L-Methionine (R04405, EC 2.1.1.14). Catalysed by 5-methyltetrahydropteroyltriglutamate--homocysteine methyltransferase: xecA1_1 (Csp1_21250), xecA1_2 (Csp1_21260), metE (Csp1_23170).

## Histidine biosynthesis, PRPP => histidine (module M00026, complete in this genome)
1) 5-Phospho-alpha-D-ribose 1-diphosphate => 1-(5-Phospho-D-ribosyl)-ATP. 1-(5-Phospho-D-ribosyl)-ATP + Diphosphate <=> ATP + 5-Phospho-alpha-D-ribose 1-diphosphate (R01071, EC 2.4.2.17). Catalysed by ATP phosphoribosyltransferase: hisG (Csp1_14210).
2) 1-(5-Phospho-D-ribosyl)-ATP => Phosphoribosyl-AMP. 1-(5-Phospho-D-ribosyl)-ATP + H2O <=> Phosphoribosyl-AMP + Diphosphate (R04035, EC 3.6.1.31). Catalysed by phosphoribosyl-ATP pyrophosphohydrolase: hisE (Csp1_14200).
3) Phosphoribosyl-AMP => 5-(5-Phospho-D-ribosylaminoformimino)-1-(5-phosphoribosyl)-imidazole-4-carboxamide. Phosphoribosyl-AMP + H2O <=> 5-(5-Phospho-D-ribosylaminoformimino)-1-(5-phosphoribosyl)-imidazole-4-carboxamide (R04037, EC 3.5.4.19). Catalysed by phosphoribosyl-AMP cyclohydrolase: hisI (Csp1_16030).
4) 5-(5-Phospho-D-ribosylaminoformimino)-1-(5-phosphoribosyl)-imidazole-4-carboxamide <=> N-(5'-Phospho-D-1'-ribulosylformimino)-5-amino-1-(5''-phospho-D-ribosyl)-4-imidazolecarboxamide (R04640, EC 5.3.1.16). Catalysed by phosphoribosyl isomerase A: priA_2 (Csp1_16060).
5) N-(5'-Phospho-D-1'-ribulosylformimino)-5-amino-1-(5''-phospho-D-ribosyl)-4-imidazolecarboxamide => D-erythro-1-(Imidazol-4-yl)glycerol 3-phosphate. N-(5'-Phospho-D-1'-ribulosylformimino)-5-amino-1-(5''-phospho-D-ribosyl)-4-imidazolecarboxamide + L-Glutamine <=> D-erythro-1-(Imidazol-4-yl)glycerol 3-phosphate + 1-(5'-Phosphoribosyl)-5-amino-4-imidazolecarboxamide + L-Glutamate (R04558, EC 4.3.2.10). Catalysed by imidazole glycerol-phosphate synthase subunit HisF: hisF (Csp1_16040); imidazole glycerol-phosphate synthase subunit HisH: hisH (Csp1_16070).
6) D-erythro-1-(Imidazol-4-yl)glycerol 3-phosphate => 3-(Imidazol-4-yl)-2-oxopropyl phosphate. D-erythro-1-(Imidazol-4-yl)glycerol 3-phosphate <=> 3-(Imidazol-4-yl)-2-oxopropyl phosphate + H2O (R03457, EC 4.2.1.19). Catalysed by imidazoleglycerol-phosphate dehydratase: hisB (Csp1_16090).
7) 3-(Imidazol-4-yl)-2-oxopropyl phosphate => L-Histidinol phosphate. L-Histidinol phosphate + 2-Oxoglutarate <=> 3-(Imidazol-4-yl)-2-oxopropyl phosphate + L-Glutamate (R03243, EC 2.6.1.9). Catalysed by histidinol-phosphate aminotransferase: pat (Csp1_03620), hisC (Csp1_16100).
8) L-Histidinol phosphate => L-Histidinol. L-Histidinol phosphate + H2O <=> L-Histidinol + Orthophosphate (R03013, EC 3.1.3.15). Catalysed by histidinol-phosphatase: hisN (Csp1_20510).
9) L-Histidinol => L-Histidinal. L-Histidinol + NAD+ <=> L-Histidinal + NADH + H+ (R03012, EC 1.1.1.23). Catalysed by histidinol dehydrogenase: hisD (Csp1_16110).
10) L-Histidinal => L-Histidine. L-Histidinal + H2O + NAD+ <=> L-Histidine + NADH + H+ (R01163, EC 1.1.1.23). Catalysed by histidinol dehydrogenase: hisD.

## Glycolysis, core module involving three-carbon compounds (module M00002, complete in this genome)
1) Glycerone phosphate <=> D-Glyceraldehyde 3-phosphate. D-Glyceraldehyde 3-phosphate <=> Glycerone phosphate (R01015, EC 5.3.1.1). Catalysed by triosephosphate isomerase (TIM): tpiA (Csp1_13760).
2) D-Glyceraldehyde 3-phosphate <=> 3-Phospho-D-glyceroyl phosphate. D-Glyceraldehyde 3-phosphate + Orthophosphate + NAD+ <=> 3-Phospho-D-glyceroyl phosphate + NADH + H+ (R01061, EC 1.2.1.12). Catalysed by glyceraldehyde 3-phosphate dehydrogenase (phosphorylating): gap2 (Csp1_10120), gap (Csp1_13740).
3) 3-Phospho-D-glyceroyl phosphate <=> 3-Phospho-D-glycerate. ATP + 3-Phospho-D-glycerate <=> ADP + 3-Phospho-D-glyceroyl phosphate (R01512, EC 2.7.2.3). Catalysed by phosphoglycerate kinase: pgk (Csp1_13750).
4) 3-Phospho-D-glycerate <=> 2-Phospho-D-glycerate. 2-Phospho-D-glycerate <=> 3-Phospho-D-glycerate (R01518, EC 5.4.2.11). Catalysed by 2,3-bisphosphoglycerate-dependent phosphoglycerate mutase: gpmA_1 (Csp1_05130).
5) 2-Phospho-D-glycerate <=> Phosphoenolpyruvate. 2-Phospho-D-glycerate <=> Phosphoenolpyruvate + H2O (R00658, EC 4.2.1.11). Catalysed by enolase 1/2/3: eno (Csp1_09160).
6) Phosphoenolpyruvate => Pyruvate. ATP + Pyruvate <=> ADP + Phosphoenolpyruvate (R00200, EC 2.7.1.40). Catalysed by pyruvate kinase: pyk (Csp1_15960).

## Ornithine biosynthesis, glutamate => ornithine (module M00028, complete in this genome)
1) L-Glutamate => N-Acetyl-L-glutamate. Acetyl-CoA + L-Glutamate <=> CoA + N-Acetyl-L-glutamate (R00259, EC 2.3.1.1). Catalysed by glutamate N-acetyltransferase / amino-acid N-acetyltransferase: argJ (Csp1_15290); N-acetylglutamate synthase: Csp1_22800.
2) N-Acetyl-L-glutamate => N-Acetyl-L-glutamate 5-phosphate. ATP + N-Acetyl-L-glutamate <=> ADP + N-Acetyl-L-glutamate 5-phosphate (R02649, EC 2.7.2.8). Catalysed by acetylglutamate kinase: argB (Csp1_15280).
3) N-Acetyl-L-glutamate 5-phosphate => N-Acetyl-L-glutamate 5-semialdehyde. N-Acetyl-L-glutamate 5-semialdehyde + Orthophosphate + NADP+ <=> N-Acetyl-L-glutamate 5-phosphate + NADPH + H+ (R03443, EC 1.2.1.38). Catalysed by N-acetyl-gamma-glutamyl-phosphate reductase: argC (Csp1_15300).
4) N-Acetyl-L-glutamate 5-semialdehyde => N-Acetylornithine. N-Acetylornithine + 2-Oxoglutarate <=> N-Acetyl-L-glutamate 5-semialdehyde + L-Glutamate (R02283, EC 2.6.1.11). Catalysed by acetylornithine/N-succinyldiaminopimelate aminotransferase: argD.
5) N-Acetylornithine => L-Ornithine. N-Acetylornithine + L-Glutamate <=> L-Ornithine + N-Acetyl-L-glutamate (R02282, EC 2.3.1.35). Catalysed by glutamate N-acetyltransferase / amino-acid N-acetyltransferase: argJ.

## Pentose phosphate pathway, non-oxidative phase, fructose-6P => ribose-5P (module M00007, complete in this genome)
1) D-Fructose 6-phosphate + D-Glyceraldehyde 3-phosphate <=> D-Erythrose 4-phosphate + D-Xylulose 5-phosphate (R01067, EC 2.2.1.1). Catalysed by transketolase: tkt (Csp1_13830).
2) D-Erythrose 4-phosphate + D-Fructose 6-phosphate <=> Sedoheptulose 7-phosphate + D-Glyceraldehyde 3-phosphate. Sedoheptulose 7-phosphate + D-Glyceraldehyde 3-phosphate <=> D-Erythrose 4-phosphate + D-Fructose 6-phosphate (R08575, EC 2.2.1.2). Catalysed by transaldolase: tal (Csp1_13820).
3) Sedoheptulose 7-phosphate + D-Glyceraldehyde 3-phosphate <=> D-Ribose 5-phosphate + D-Xylulose 5-phosphate (R01641, EC 2.2.1.1). Catalysed by transketolase: tkt.
4) D-Xylulose 5-phosphate <=> D-Ribulose 5-phosphate. D-Ribulose 5-phosphate <=> D-Xylulose 5-phosphate (R01529, EC 5.1.3.1). Catalysed by ribulose-phosphate 3-epimerase: rpe (Csp1_13640).
5) D-Ribulose 5-phosphate <=> D-Ribose 5-phosphate. D-Ribose 5-phosphate <=> D-Ribulose 5-phosphate (R01056, EC 5.3.1.6). Catalysed by ribose 5-phosphate isomerase B: rpiB (Csp1_19260).

## Serine biosynthesis, glycerate-3P => serine (module M00020, complete in this genome)
1) 3-Phospho-D-glycerate <=> 3-Phosphonooxypyruvate. 3-Phospho-D-glycerate + NAD+ <=> 3-Phosphonooxypyruvate + NADH + H+ (R01513, EC 1.1.1.95). Catalysed by D-3-phosphoglycerate dehydrogenase / 2-oxoglutarate reductase: serA (Csp1_10850).
2) 3-Phosphonooxypyruvate <=> O-Phospho-L-serine. O-Phospho-L-serine + 2-Oxoglutarate <=> 3-Phosphonooxypyruvate + L-Glutamate (R04173, EC 2.6.1.52). Catalysed by phosphoserine aminotransferase: serC (Csp1_20910).
3) O-Phospho-L-serine => L-Serine. O-Phospho-L-serine + H2O <=> L-Serine + Orthophosphate (R00582, EC 3.1.3.3). Catalysed by phosphoserine phosphatase: serB2 (Csp1_20200).

## Citrate cycle, first carbon oxidation, oxaloacetate => 2-oxoglutarate (module M00010, complete in this genome)
1) Oxaloacetate + Acetyl-CoA => Citrate. Citrate + CoA <=> Acetyl-CoA + H2O + Oxaloacetate (R00351, EC 2.3.3.1, 2.3.3.5). Catalysed by citrate synthase: gltA2 (Csp1_20900); 2-methylcitrate synthase: prpC2 (Csp1_21790).
2) Citrate => Isocitrate. Citrate <=> cis-Aconitate + H2O (R01325, EC 4.2.1.3). Catalysed by aconitate hydratase: acn (Csp1_14060). Then: Isocitrate <=> cis-Aconitate + H2O (R01900, EC 4.2.1.3). Catalysed by aconitate hydratase: acn. Alternatively: Citrate <=> Isocitrate (R01324, EC 4.2.1.3). Catalysed by aconitate hydratase: acn.
3) Isocitrate => 2-Oxoglutarate. Isocitrate + NADP+ <=> Oxalosuccinate + NADPH + H+ (R01899, EC 1.1.1.42). Catalysed by isocitrate dehydrogenase: icd (Csp1_07170). Then: Oxalosuccinate <=> 2-Oxoglutarate + CO2 (R00268, EC 1.1.1.42). Catalysed by isocitrate dehydrogenase: icd. Alternatively: Isocitrate + NADP+ <=> 2-Oxoglutarate + CO2 + NADPH + H+ (R00267, EC 1.1.1.42). Catalysed by isocitrate dehydrogenase: icd.

## Proline biosynthesis, glutamate => proline (module M00015, complete in this genome)
1) L-Glutamate => L-Glutamyl 5-phosphate. ATP + L-Glutamate <=> ADP + L-Glutamyl 5-phosphate (R00239, EC 2.7.2.11). Catalysed by glutamate 5-kinase: proB (Csp1_18840).
2) L-Glutamyl 5-phosphate => L-Glutamate 5-semialdehyde. L-Glutamate 5-semialdehyde + Orthophosphate + NADP+ <=> L-Glutamyl 5-phosphate + NADPH + H+ (R03313, EC 1.2.1.41). Catalysed by glutamate-5-semialdehyde dehydrogenase: proA (Csp1_18830).
3) L-Glutamate 5-semialdehyde => (S)-1-Pyrroline-5-carboxylate. L-Glutamate 5-semialdehyde <=> (S)-1-Pyrroline-5-carboxylate + H2O (R03314). Non-enzymatic.
4) (S)-1-Pyrroline-5-carboxylate => L-Proline. L-Proline + NADP+ <=> (S)-1-Pyrroline-5-carboxylate + NADPH + H+ (R01251, EC 1.5.1.2). Catalysed by pyrroline-5-carboxylate reductase: proC_1 (Csp1_05190), proC_2 (Csp1_24660).

## Arginine biosynthesis, ornithine => arginine (module M00844, complete in this genome)
1) Carbamoyl phosphate + L-Ornithine => L-Citrulline. Carbamoyl phosphate + L-Ornithine <=> Orthophosphate + L-Citrulline (R01398, EC 2.1.3.3). Catalysed by ornithine carbamoyltransferase: argF (Csp1_15260).
2) L-Citrulline + L-Aspartate => N-(L-Arginino)succinate. ATP + L-Citrulline + L-Aspartate <=> AMP + Diphosphate + N-(L-Arginino)succinate (R01954, EC 6.3.4.5). Catalysed by argininosuccinate synthase: argG (Csp1_15240).
3) N-(L-Arginino)succinate => L-Arginine + Fumarate. N-(L-Arginino)succinate <=> Fumarate + L-Arginine (R01086, EC 4.3.2.1). Catalysed by argininosuccinate lyase: argH (Csp1_15230).

## Cysteine biosynthesis, serine => cysteine (module M00021, complete in this genome)
1) L-Serine => O-Acetyl-L-serine. L-Serine + Acetyl-CoA <=> O-Acetyl-L-serine + CoA (R00586, EC 2.3.1.30). Catalysed by serine O-acetyltransferase: cysE (Csp1_21360).
2) O-Acetyl-L-serine + Hydrogen sulfide => L-Cysteine. O-Acetyl-L-serine + Hydrogen sulfide <=> L-Cysteine + Acetate (R00897, EC 2.5.1.47). Catalysed by cysteine synthase: cysK (Csp1_21350).

## Shikimate pathway, phosphoenolpyruvate + erythrose-4P => chorismate (module M00022, partly present)
1) Phosphoenolpyruvate + D-Erythrose 4-phosphate => 2-Dehydro-3-deoxy-D-arabino-heptonate 7-phosphate. Phosphoenolpyruvate + D-Erythrose 4-phosphate + H2O <=> 2-Dehydro-3-deoxy-D-arabino-heptonate 7-phosphate + Orthophosphate (R01826, EC 2.5.1.54). Catalysed by 3-deoxy-7-phosphoheptulonate synthase: aroG (Csp1_16660).
2) 2-Dehydro-3-deoxy-D-arabino-heptonate 7-phosphate => 3-Dehydroquinate. 2-Dehydro-3-deoxy-D-arabino-heptonate 7-phosphate <=> 3-Dehydroquinate + Orthophosphate (R03083, EC 4.2.3.4). Catalysed by shikimate kinase / 3-dehydroquinate synthase: aroB (Csp1_13420).
3) 3-Dehydroquinate => 3-Dehydroshikimate. 3-Dehydroquinate <=> 3-Dehydroshikimate + H2O (R03084, EC 4.2.1.10). Catalysed by 3-dehydroquinate dehydratase II: aroQ (Csp1_13430).
4) 3-Dehydroshikimate => Shikimate. Reaction R02413. No gene is listed for this step.
5) Shikimate => Shikimate 3-phosphate. ATP + Shikimate <=> ADP + Shikimate 3-phosphate (R02412, EC 2.7.1.71). Catalysed by shikimate kinase / 3-dehydroquinate synthase: aroB.
6) Shikimate 3-phosphate => 5-O-(1-Carboxyvinyl)-3-phosphoshikimate. Phosphoenolpyruvate + Shikimate 3-phosphate <=> Orthophosphate + 5-O-(1-Carboxyvinyl)-3-phosphoshikimate (R03460, EC 2.5.1.19). Catalysed by 3-phosphoshikimate 1-carboxyvinyltransferase: aroA (Csp1_07980).
7) 5-O-(1-Carboxyvinyl)-3-phosphoshikimate => Chorismate. 5-O-(1-Carboxyvinyl)-3-phosphoshikimate <=> Chorismate + Orthophosphate (R01714, EC 4.2.3.5). Catalysed by chorismate synthase: aroC (Csp1_13410).

## Tryptophan biosynthesis, chorismate => tryptophan (module M00023, partly present)
1) Chorismate => Anthranilate. Chorismate + Ammonia <=> Anthranilate + Pyruvate + H2O (R00985, EC 4.1.3.27). Catalysed by anthranilate synthase component I: trpE (Csp1_16020). Alternatively: Chorismate + L-Glutamine <=> Anthranilate + Pyruvate + L-Glutamate (R00986, EC 4.1.3.27). Catalysed by anthranilate synthase component I: trpE.
2) Anthranilate => N-(5-Phospho-D-ribosyl)anthranilate. N-(5-Phospho-D-ribosyl)anthranilate + Diphosphate <=> Anthranilate + 5-Phospho-alpha-D-ribose 1-diphosphate (R01073, EC 2.4.2.18). Catalysed by anthranilate phosphoribosyltransferase: trpD (Csp1_16810).
3) N-(5-Phospho-D-ribosyl)anthranilate <=> 1-(2-Carboxyphenylamino)-1-deoxy-D-ribulose 5-phosphate (R03509, EC 5.3.1.24). Catalysed by phosphoribosyl isomerase A: priA_2.
4) 1-(2-Carboxyphenylamino)-1-deoxy-D-ribulose 5-phosphate => Indoleglycerol phosphate. 1-(2-Carboxyphenylamino)-1-deoxy-D-ribulose 5-phosphate <=> Indoleglycerol phosphate + CO2 + H2O (R03508, EC 4.1.1.48). Catalysed by indole-3-glycerol phosphate synthase: trpC (Csp1_16000).
5) Indoleglycerol phosphate => L-Tryptophan. L-Serine + Indoleglycerol phosphate <=> L-Tryptophan + D-Glyceraldehyde 3-phosphate + H2O (R02722, EC 4.2.1.20). Catalysed by tryptophan synthase alpha chain: trpA (Csp1_15980); tryptophan synthase beta chain: trpB (Csp1_15990).

## Phenylalanine biosynthesis, chorismate => phenylpyruvate => phenylalanine (module M00024, partly present)
1) Chorismate <=> Prephenate (R01715, EC 5.4.99.5). Catalysed by chorismate mutase: Csp1_08340.
2) Prephenate => Phenylpyruvate. Prephenate <=> Phenylpyruvate + H2O + CO2 (R01373, EC 4.2.1.51). Catalysed by prephenate dehydratase: pheA (Csp1_25360).
3) Phenylpyruvate => L-Phenylalanine. L-Phenylalanine + 2-Oxoglutarate <=> Phenylpyruvate + L-Glutamate (R00694, EC 2.6.1.9). Catalysed by histidinol-phosphate aminotransferase: pat, hisC.

## Tyrosine biosynthesis, chorismate => HPP => tyrosine (module M00025, partly present)
1) Chorismate => Prephenate. Reaction R01715 (Csp1_08340), as in step 1 of module M00024.
2) Prephenate => 3-(4-Hydroxyphenyl)pyruvate. Prephenate + NAD+ <=> 3-(4-Hydroxyphenyl)pyruvate + CO2 + NADH + H+ (R01728, EC 1.3.1.12). Catalysed by prephenate dehydrogenase: tyrA (Csp1_03850).
3) 3-(4-Hydroxyphenyl)pyruvate => L-Tyrosine. L-Tyrosine + 2-Oxoglutarate <=> 3-(4-Hydroxyphenyl)pyruvate + L-Glutamate (R00734, EC 2.6.1.9). Catalysed by histidinol-phosphate aminotransferase: pat, hisC.

## Isoleucine biosynthesis, pyruvate => 2-oxobutanoate (module M00535, partly present)
1) Pyruvate => (R)-2-Methylmalate. Reaction R07399. No gene is listed for this step.
2) (R)-2-Methylmalate => 2-Methylmaleate. (R)-2-Methylmalate <=> 2-Methylmaleate + H2O (R03896, EC 4.2.1.35). Catalysed by 3-isopropylmalate/(R)-2-methylmalate dehydratase large subunit: leuC (Csp1_11140); 3-isopropylmalate/(R)-2-methylmalate dehydratase small subunit: leuD (Csp1_11150).
3) 2-Methylmaleate => D-erythro-3-Methylmalate. 2-Methylmaleate + H2O <=> D-erythro-3-Methylmalate (R03898, EC 4.2.1.35). Catalysed by 3-isopropylmalate/(R)-2-methylmalate dehydratase large subunit: leuC; 3-isopropylmalate/(R)-2-methylmalate dehydratase small subunit: leuD.
4) D-erythro-3-Methylmalate => 2-Oxobutanoate. 2-Oxobutanoate + CO2 + NADH + H+ <=> D-erythro-3-Methylmalate + NAD+ (R00994, EC 1.1.1.85). Catalysed by 3-isopropylmalate dehydrogenase: leuB (Csp1_10910).

## Formaldehyde assimilation, ribulose monophosphate pathway (module M00345, partly present)
1) D-Ribulose 5-phosphate + Formaldehyde <=> D-arabino-Hex-3-ulose 6-phosphate. Reaction R05338. No gene is listed for this step.
2) D-arabino-Hex-3-ulose 6-phosphate <=> D-Fructose 6-phosphate. Reaction R05339. No gene is listed for this step.
3) D-Fructose 6-phosphate <=> D-Fructose 1,6-bisphosphate. ATP + D-Fructose 6-phosphate <=> ADP + D-Fructose 1,6-bisphosphate (R00756, EC 2.7.1.11). Catalysed by 6-phosphofructokinase 2: lacC (Csp1_08320); ATP-dependent phosphofructokinase / diphosphate-dependent phosphofructokinase: pfkA (Csp1_10630).
4) D-Fructose 1,6-bisphosphate <=> D-Glyceraldehyde 3-phosphate. D-Fructose 1,6-bisphosphate <=> Glycerone phosphate + D-Glyceraldehyde 3-phosphate (R01068, EC 4.1.2.13). Catalysed by fructose-bisphosphate aldolase, class II: fba (Csp1_23480).

## Further reactions
* L-Threonine => 2-Oxobutanoate. L-Threonine <=> 2-Oxobutanoate + Ammonia (R00996, EC 4.3.1.19). Catalysed by threonine dehydratase: ilvA (Csp1_10570).
* L-Methionine => S-Adenosyl-L-methionine. Orthophosphate + Diphosphate + S-Adenosyl-L-methionine <=> ATP + L-Methionine + H2O (R00177, EC 2.5.1.6). Catalysed by S-adenosylmethionine synthetase: metK (Csp1_13570).
* S-Adenosyl-L-homocysteine => S-Ribosyl-L-homocysteine. S-Adenosyl-L-homocysteine + H2O <=> S-Ribosyl-L-homocysteine + Adenine (R00194, EC 3.2.2.9). Catalysed by adenosylhomocysteine nucleosidase: mtnN (Csp1_06370).
* O-Phospho-L-homoserine => L-Threonine. O-Phospho-L-homoserine + H2O <=> L-Threonine + Orthophosphate (R01466, EC 4.2.3.1). Catalysed by threonine synthase: thrC (Csp1_13270).
* L-Arogenate => L-Phenylalanine. L-Arogenate <=> L-Phenylalanine + H2O + CO2 (R00691, EC 4.2.1.51). Catalysed by prephenate dehydratase: pheA.
* D-Ribose 5-phosphate => 5-Phospho-alpha-D-ribose 1-diphosphate. ATP + D-Ribose 5-phosphate <=> AMP + 5-Phospho-alpha-D-ribose 1-diphosphate (R01049, EC 2.7.6.1). Catalysed by ribose-phosphate pyrophosphokinase: prs (Csp1_09060).
* Pyruvate => Oxaloacetate. ATP + Pyruvate + HCO3- <=> ADP + Orthophosphate + Oxaloacetate (R00344, EC 6.4.1.1). Catalysed by pyruvate carboxylase: cfiB (Csp1_21800).
* 3-Methyl-2-oxobutanoic acid => alpha-Isopropylmalate. alpha-Isopropylmalate + CoA <=> Acetyl-CoA + 3-Methyl-2-oxobutanoic acid + H2O (R01213, EC 2.3.3.13). Catalysed by 2-isopropylmalate synthase: leuA (Csp1_04320).
* alpha-Isopropylmalate => (2R,3S)-3-Isopropylmalate. (2R,3S)-3-Isopropylmalate <=> alpha-Isopropylmalate (R10170, EC 4.2.1.33). Catalysed by 3-isopropylmalate/(R)-2-methylmalate dehydratase large subunit: leuC; 3-isopropylmalate/(R)-2-methylmalate dehydratase small subunit: leuD.
* (2R,3S)-3-Isopropylmalate => 4-Methyl-2-oxopentanoate. (2R,3S)-3-Isopropylmalate + NAD+ <=> 4-Methyl-2-oxopentanoate + CO2 + NADH + H+ (R10052, EC 1.1.1.85). Catalysed by 3-isopropylmalate dehydrogenase: leuB.
* L-Aspartate => L-Asparagine. ATP + L-Aspartate + L-Glutamine + H2O <=> AMP + Diphosphate + L-Asparagine + L-Glutamate (R00578, EC 6.3.5.4). Catalysed by asparagine synthase (glutamine-hydrolysing): asnB (Csp1_16840).
* L-Glutamate => L-Glutamine. ATP + L-Glutamate + Ammonia <=> ADP + Orthophosphate + L-Glutamine (R00253, EC 6.3.1.2). Catalysed by glutamine synthetase: glnA_1 (Csp1_16950), glnA_2 (Csp1_17160).
* L-Glutamine => L-Glutamate. 2 L-Glutamate + NADP+ <=> L-Glutamine + 2-Oxoglutarate + NADPH + H+ (R00114, EC 1.4.1.13). Catalysed by glutamate synthase (NADPH) large chain: gltA (Csp1_13630), gltB (Csp1_25850); glutamate synthase (NADPH) small chain: gltD (Csp1_25840).
* Glycine <=> L-Serine. 5,10-Methylenetetrahydrofolate + Glycine + H2O <=> Tetrahydrofolate + L-Serine (R00945, EC 2.1.2.1). Catalysed by glycine hydroxymethyltransferase: glyA1 (Csp1_09530).
* L-Serine => Pyruvate. L-Serine <=> Pyruvate + Ammonia (R00220, EC 4.3.1.17, 4.3.1.19). Catalysed by L-serine dehydratase: sdaA (Csp1_08790); threonine dehydratase: ilvA.
* 2-Oxoglutarate <=> L-Glutamate. L-Alanine + 2-Oxoglutarate <=> Pyruvate + L-Glutamate (R00258, EC 2.6.1.2). Catalysed by alanine-synthesizing transaminase: aspC_1 (Csp1_14610), aspC_2 (Csp1_24010).
* (S)-1-Pyrroline-5-carboxylate => L-Proline. L-Proline + NAD+ <=> (S)-1-Pyrroline-5-carboxylate + NADH + H+ (R01248, EC 1.5.1.2). Catalysed by pyrroline-5-carboxylate reductase: proC_1, proC_2.
* O-Phospho-L-serine => L-Cysteine. O-Phospho-L-serine + Hydrogen sulfide <=> L-Cysteine + Orthophosphate (R07274, EC 2.5.1.47). Catalysed by cysteine synthase: cysK.
* L-Histidinol => L-Histidine. L-Histidinol + 2 NAD+ + H2O <=> L-Histidine + 2 NADH + 2 H+ (R01158, EC 1.1.1.23). Catalysed by histidinol dehydrogenase: hisD.
* L-Leucine <=> 4-Methyl-2-oxopentanoate. L-Leucine + 2-Oxoglutarate <=> 4-Methyl-2-oxopentanoate + L-Glutamate (R01090, EC 2.6.1.42). Catalysed by branched-chain amino acid aminotransferase: ilvE.

## Modules complete in this genome
* Valine/isoleucine biosynthesis, pyruvate => valine / 2-oxobutanoate => isoleucine (M00019)
* Serine biosynthesis, glycerate-3P => serine (M00020)
* Cysteine biosynthesis, serine => cysteine (M00021)
* Histidine biosynthesis, PRPP => histidine (M00026)
* Ornithine biosynthesis, glutamate => ornithine (M00028)
* Citrate cycle, first carbon oxidation, oxaloacetate => 2-oxoglutarate (M00010)
* Glycolysis, core module involving three-carbon compounds (M00002)
* PRPP biosynthesis, ribose-5P => PRPP (M00005)
* Pentose phosphate pathway, non-oxidative phase, fructose-6P => ribose-5P (M00007)
* Proline biosynthesis, glutamate => proline (M00015)
* Lysine biosynthesis, succinyl-DAP pathway, aspartate => lysine (M00016)
* Methionine biosynthesis, aspartate => homoserine => methionine (M00017)
* Threonine biosynthesis, aspartate => homoserine => threonine (M00018)
* Isoleucine biosynthesis, threonine => 2-oxobutanoate => isoleucine (M00570)
* Leucine biosynthesis, 2-oxoisovalerate => 2-oxoisocaproate (M00432)
* Arginine biosynthesis, ornithine => arginine (M00844)
